# Vitamin B6 metabolism - Neisseria gonorrhoeae FA 1090
KEGG pathway ngo00750
Organism: Neisseria gonorrhoeae FA 1090 (Prokaryotes > Bacteria > Betaproteobacteria > Neisseria)
The steps and any description are KEGG's general ones. This genome's genes are matched to them by orthology.
Class: Metabolism > Metabolism of cofactors and vitamins

Pyridoxal phosphate biosynthesis, erythrose-4P => pyridoxal-P (module M00124, partly present):
Step 1: D-Erythrose 4-phosphate <=> 4-Phospho-D-erythronate. Reaction R01825. No gene is listed for this step.
Step 2: 4-Phospho-D-erythronate <=> 2-Oxo-3-hydroxy-4-phosphobutanoate. Reaction R04210. No gene is listed for this step.
Step 3: 2-Oxo-3-hydroxy-4-phosphobutanoate <=> O-Phospho-4-hydroxy-L-threonine. O-Phospho-4-hydroxy-L-threonine + 2-Oxoglutarate <=> 2-Oxo-3-hydroxy-4-phosphobutanoate + L-Glutamate (R05085, EC 2.6.1.52). Catalysed by phosphoserine aminotransferase: NGO_1283.
Step 4: O-Phospho-4-hydroxy-L-threonine => 2-Amino-3-oxo-4-phosphonooxybutyrate. O-Phospho-4-hydroxy-L-threonine + NAD+ <=> 2-Amino-3-oxo-4-phosphonooxybutyrate + NADH + H+ (R05681, EC 1.1.1.262). Catalysed by 4-hydroxythreonine-4-phosphate dehydrogenase: NGO_1786.
Step 5: 2-Amino-3-oxo-4-phosphonooxybutyrate => 3-Amino-2-oxopropyl phosphate. 2-Amino-3-oxo-4-phosphonooxybutyrate <=> 3-Amino-2-oxopropyl phosphate + CO2 (R07406, EC 1.1.1.262). Catalysed by 4-hydroxythreonine-4-phosphate dehydrogenase: NGO_1786.
Step 6: 3-Amino-2-oxopropyl phosphate => Pyridoxine phosphate. 3-Amino-2-oxopropyl phosphate + 1-Deoxy-D-xylulose 5-phosphate <=> Pyridoxine phosphate + Orthophosphate + 2 H2O (R05838, EC 2.6.99.2). Catalysed by pyridoxine 5-phosphate synthase: NGO_1508.
Step 7: Pyridoxine phosphate => Pyridoxal phosphate. Pyridoxine phosphate + Oxygen <=> Hydrogen peroxide + Pyridoxal phosphate (R00278, EC 1.4.3.5). Catalysed by pyridoxamine 5'-phosphate oxidase: NGO_0658.

Further reactions:
O-Phospho-4-hydroxy-L-threonine => 4-Hydroxy-L-threonine. O-Phospho-4-hydroxy-L-threonine + H2O <=> 4-Hydroxy-L-threonine + Orthophosphate (R05086, EC 4.2.3.1). Catalysed by threonine synthase: NGO_0689.
Pyridoxine <=> Pyridoxal. Pyridoxine + Oxygen <=> Pyridoxal + Hydrogen peroxide (R01711, EC 1.4.3.5). Catalysed by pyridoxamine 5'-phosphate oxidase: NGO_0658.
Pyridoxamine phosphate => Pyridoxal phosphate. Pyridoxamine phosphate + H2O + Oxygen <=> Pyridoxal phosphate + Ammonia + Hydrogen peroxide (R00277, EC 1.4.3.5). Catalysed by pyridoxamine 5'-phosphate oxidase: NGO_0658.
Pyridoxamine <=> Pyridoxal. Pyridoxamine + H2O + Oxygen <=> Pyridoxal + Ammonia + Hydrogen peroxide (R01710, EC 1.4.3.5). Catalysed by pyridoxamine 5'-phosphate oxidase: NGO_0658.
